Model Exported from COBRA Toolbox (hongzhonglu/yeast_GEM_multi_omics_analysis): Sphingolipid metabolism
Organism: Saccharomyces cerevisiae S288C
82 reactions and 11 genes.

1. 3-dehydrosphinganine reductase (r_0041)
   3-ketosphinganine + H+ + NADPH -> NADP(+) + sphinganine  (cytoplasm)
   Genes: TSC10 [YBR265W]
   Note: model.S(602,36) curated (PR #222)

2. dihydroceramidase (r_0340)
   lignoceric acid + sphinganine <-> ceramide-1 (C24) + H2O  (cytoplasm)
   Genes: YDC1 [YPL087W]
   Note: model.S(611,297) curated (PR #222)

3. ceramide-1 hydroxylase (24C) (r_0259)
   ceramide-1 (C24) + H+ + NADPH + oxygen -> ceramide-2 (C24) + H2O + NADP(+)  (cytoplasm)
   Genes: SUR2 [YDR297W]

4. ceramide-3 synthase (24C) (r_0267)
   ceramide-2 (C24) + H+ + NADPH + oxygen -> ceramide-3 (C24) + H2O + NADP(+)  (cytoplasm)
   Genes: SCS7 [YMR272C]

5. ceramide-4 synthase (24C) (r_0269)
   ceramide-3 (C24) + H+ + NADPH + oxygen -> ceramide-4 (C24) + H2O + NADP(+)  (cytoplasm)
   Genes: SCS7 [YMR272C]

6. dihydroceramidase (r_0342)
   ceramide-2 (C24) + H2O -> lignoceric acid + phytosphingosine  (cytoplasm)
   Genes: YDC1 [YPL087W]
   Note: model.S(611,299) curated (PR #222)

7. sphingolipid long chain base kinase (phytosphingosine) (r_1006)
   ATP + phytosphingosine -> ADP + H+ + phytosphingosine 1-phosphate  (cytoplasm)
   Genes: LCB5 [YLR260W] or LCB4 [YOR171C]

8. Phytosphingosine phosphate lyase (r_0921)
   phytosphingosine 1-phosphate -> 2-hydroxyhexadecanal + O-phosphoethanolamine  (cytoplasm)
   Genes: DPL1 [YDR294C]

9. sphingoid base-phosphate phosphatase (phytosphingosine 1-phosphate) (r_1004)
   H2O + phytosphingosine 1-phosphate -> phosphate + phytosphingosine  (cytoplasm)
   Genes: LCB3 [YJL134W] or YSR3 [YKR053C]

10. ceramide-1 hydroxylase (24C) (r_0260)
   ceramide-1 (C24) + H+ + NADPH + oxygen -> ceramide-2' (C24) + H2O + NADP(+)  (cytoplasm)
   Genes: SCS7 [YMR272C]

11. dihydroceramidase (r_0341)
   cerotic acid + sphinganine <-> ceramide-1 (C26) + H2O  (cytoplasm)
   Genes: YDC1 [YPL087W]
   Note: model.S(611,298) curated (PR #222)

12. ceramide-1 hydroxylase (26C) (r_0261)
   ceramide-1 (C26) + H+ + NADPH + oxygen -> ceramide-2 (C26) + H2O + NADP(+)  (cytoplasm)
   Genes: SUR2 [YDR297W]

13. ceramide-3 synthase (26C) (r_0268)
   ceramide-2 (C26) + H+ + NADPH + oxygen -> ceramide-3 (C26) + H2O + NADP(+)  (cytoplasm)
   Genes: SCS7 [YMR272C]

14. ceramide-4 synthase (26C) (r_0270)
   ceramide-3 (C26) + H+ + NADPH + oxygen -> ceramide-4 (C26) + H2O + NADP(+)  (cytoplasm)
   Genes: SCS7 [YMR272C]

15. dihydroceramidase (r_0343)
   ceramide-2 (C26) + H2O -> cerotic acid + phytosphingosine  (cytoplasm)
   Genes: YDC1 [YPL087W]
   Note: model.S(611,300) curated (PR #222)

16. ceramide-1 hydroxylase (26C) (r_0262)
   ceramide-1 (C26) + H+ + NADPH + oxygen -> ceramide-2' (C26) + H2O + NADP(+)  (cytoplasm)
   Genes: SCS7 [YMR272C]

17. phytosphingosine synthesis (r_0922)
   H+ + NADPH + oxygen + sphinganine -> H2O + NADP(+) + phytosphingosine  (cytoplasm)
   Genes: SUR2 [YDR297W]
   Note: MetaNetX ID curated (PR #220) | alternative MetaNetX ID MNXR110321 (PR #220)

18. sphingolipid long chain base kinase (sphinganine) (r_1007)
   ATP + sphinganine -> ADP + H+ + sphinganine 1-phosphate  (cytoplasm)
   Genes: LCB5 [YLR260W] or LCB4 [YOR171C]

19. sphinganine phosphate lyase (r_1003)
   sphinganine 1-phosphate -> hexadecanal + O-phosphoethanolamine  (cytoplasm)
   Genes: DPL1 [YDR294C]

20. sphingoid base-phosphate phosphatase (sphinganine 1-phosphatase) (r_1005)
   H2O + sphinganine 1-phosphate -> phosphate + sphinganine  (cytoplasm)
   Genes: LCB3 [YJL134W] or YSR3 [YKR053C]

21. IPS phospholipase C (r_0596)
   H2O + mannosylinositol phosphorylceramide A (C24) -> ceramide-1 (C24) + mannose-1D-myo-inositol 1-phosphate  (cytoplasm)
   Genes: ISC1 [YER019W]

22. IPS phospholipase C (r_0597)
   H2O + mannosylinositol phosphorylceramide A (C26) -> ceramide-1 (C26) + mannose-1D-myo-inositol 1-phosphate  (cytoplasm)
   Genes: ISC1 [YER019W]

23. IPS phospholipase C (r_0598)
   H2O + mannosylinositol phosphorylceramide B' (C24) -> ceramide-2' (C24) + mannose-1D-myo-inositol 1-phosphate  (cytoplasm)
   Genes: ISC1 [YER019W]

24. IPS phospholipase C (r_0599)
   H2O + mannosylinositol phosphorylceramide B' (C26) -> ceramide-2' (C26) + mannose-1D-myo-inositol 1-phosphate  (cytoplasm)
   Genes: ISC1 [YER019W]

25. IPS phospholipase C (r_0600)
   H2O + mannosylinositol phosphorylceramide B (C24) -> ceramide-2 (C24) + mannose-1D-myo-inositol 1-phosphate  (cytoplasm)
   Genes: ISC1 [YER019W]

26. IPS phospholipase C (r_0601)
   H2O + mannosylinositol phosphorylceramide B (C26) -> ceramide-2 (C26) + mannose-1D-myo-inositol 1-phosphate  (cytoplasm)
   Genes: ISC1 [YER019W]

27. IPS phospholipase C (r_0602)
   H2O + mannosylinositol phosphorylceramide C (C24) -> ceramide-3 (C24) + mannose-1D-myo-inositol 1-phosphate  (cytoplasm)
   Genes: ISC1 [YER019W]

28. IPS phospholipase C (r_0603)
   H2O + mannosylinositol phosphorylceramide C (C26) -> ceramide-3 (C26) + mannose-1D-myo-inositol 1-phosphate  (cytoplasm)
   Genes: ISC1 [YER019W]

29. IPS phospholipase C (r_0604)
   H2O + mannosylinositol phosphorylceramide D (C24) -> ceramide-4 (C24) + mannose-1D-myo-inositol 1-phosphate  (cytoplasm)
   Genes: ISC1 [YER019W]

30. IPS phospholipase C (r_0605)
   H2O + mannosylinositol phosphorylceramide D (C26) -> ceramide-4 (C26) + mannose-1D-myo-inositol 1-phosphate  (cytoplasm)
   Genes: ISC1 [YER019W]

31. IPS phospholipase C (r_0606)
   H2O + inositol phosphomannosylinositol phosphoceramide A (C24) -> ceramide-1 (C24) + mannose-(1D-myo-inositol 1-phosphate)2  (cytoplasm)
   Genes: ISC1 [YER019W]

32. IPS phospholipase C (r_0607)
   H2O + inositol phosphomannosylinositol phosphoceramide A (C26) -> ceramide-1 (C26) + mannose-(1D-myo-inositol 1-phosphate)2  (cytoplasm)
   Genes: ISC1 [YER019W]

33. IPS phospholipase C (r_0608)
   H2O + inositol phosphomannosylinositol phosphoceramide B' (C24) -> ceramide-2' (C24) + mannose-(1D-myo-inositol 1-phosphate)2  (cytoplasm)
   Genes: ISC1 [YER019W]

34. IPS phospholipase C (r_0609)
   H2O + inositol phosphomannosylinositol phosphoceramide B' (C26) -> ceramide-2' (C26) + mannose-(1D-myo-inositol 1-phosphate)2  (cytoplasm)
   Genes: ISC1 [YER019W]

35. IPS phospholipase C (r_0610)
   H2O + inositol phosphomannosylinositol phosphoceramide B (C24) -> ceramide-2 (C24) + mannose-(1D-myo-inositol 1-phosphate)2  (cytoplasm)
   Genes: ISC1 [YER019W]

36. IPS phospholipase C (r_0611)
   H2O + inositol phosphomannosylinositol phosphoceramide B (C26) -> ceramide-2 (C26) + mannose-(1D-myo-inositol 1-phosphate)2  (cytoplasm)
   Genes: ISC1 [YER019W]

37. IPS phospholipase C (r_0612)
   H2O + inositol phosphomannosylinositol phosphoceramide C (C24) -> ceramide-3 (C24) + mannose-(1D-myo-inositol 1-phosphate)2  (cytoplasm)
   Genes: ISC1 [YER019W]

38. IPS phospholipase C (r_0613)
   H2O + inositol phosphomannosylinositol phosphoceramide C (C26) -> ceramide-3 (C26) + mannose-(1D-myo-inositol 1-phosphate)2  (cytoplasm)
   Genes: ISC1 [YER019W]

39. IPS phospholipase C (r_0614)
   H2O + inositol phosphomannosylinositol phosphoceramide D (C24) -> ceramide-4 (C24) + mannose-(1D-myo-inositol 1-phosphate)2  (cytoplasm)
   Genes: ISC1 [YER019W]

40. IPS phospholipase C (r_0615)
   H2O + inositol phosphomannosylinositol phosphoceramide D (C26) -> ceramide-4 (C26) + mannose-(1D-myo-inositol 1-phosphate)2  (cytoplasm)
   Genes: ISC1 [YER019W]

41. IPS phospholipase C (r_0616)
   H2O + inositol-P-ceramide A (C24) -> 1D-myo-inositol 3-phosphate + ceramide-1 (C24) + 2 H+  (cytoplasm)
   Genes: ISC1 [YER019W]
   Note: model.S(606,481) curated (PR #222)

42. IPS phospholipase C (r_0617)
   H2O + inositol-P-ceramide A (C26) -> 1D-myo-inositol 3-phosphate + ceramide-1 (C26) + 2 H+  (cytoplasm)
   Genes: ISC1 [YER019W]
   Note: model.S(606,482) curated (PR #222)

43. IPS phospholipase C (r_0618)
   H2O + inositol-P-ceramide B' (C24) -> 1D-myo-inositol 3-phosphate + ceramide-2' (C24) + 2 H+  (cytoplasm)
   Genes: ISC1 [YER019W]
   Note: model.S(606,483) curated (PR #222)

44. IPS phospholipase C (r_0619)
   H2O + inositol-P-ceramide B' (C26) -> 1D-myo-inositol 3-phosphate + ceramide-2' (C26) + 2 H+  (cytoplasm)
   Genes: ISC1 [YER019W]
   Note: model.S(606,484) curated (PR #222)

45. IPS phospholipase C (r_0620)
   H2O + inositol-P-ceramide B (C24) -> 1D-myo-inositol 3-phosphate + ceramide-2 (C24) + 2 H+  (cytoplasm)
   Genes: ISC1 [YER019W]
   Note: model.S(606,485) curated (PR #222)

46. IPS phospholipase C (r_0621)
   H2O + inositol-P-ceramide B (C26) -> 1D-myo-inositol 3-phosphate + ceramide-2 (C26) + 2 H+  (cytoplasm)
   Genes: ISC1 [YER019W]
   Note: model.S(606,486) curated (PR #222)

47. IPS phospholipase C (r_0622)
   H2O + inositol-P-ceramide C (C24) -> 1D-myo-inositol 3-phosphate + ceramide-3 (C24) + 2 H+  (cytoplasm)
   Genes: ISC1 [YER019W]
   Note: model.S(606,487) curated (PR #222)

48. IPS phospholipase C (r_0623)
   H2O + inositol-P-ceramide C (C26) -> 1D-myo-inositol 3-phosphate + ceramide-3 (C26) + 2 H+  (cytoplasm)
   Genes: ISC1 [YER019W]
   Note: model.S(606,488) curated (PR #222)

49. IPS phospholipase C (r_0624)
   H2O + inositol-P-ceramide D (C24) -> 1D-myo-inositol 3-phosphate + ceramide-4 (C24) + 2 H+  (cytoplasm)
   Genes: ISC1 [YER019W]
   Note: model.S(606,489) curated (PR #222)

50. IPS phospholipase C (r_0625)
   H2O + inositol-P-ceramide D (C26) -> 1D-myo-inositol 3-phosphate + ceramide-4 (C26) + 2 H+  (cytoplasm)
   Genes: ISC1 [YER019W]
   Note: model.S(606,490) curated (PR #222)

51. IPS phospholipase C (r_0626)
   H2O + mannosylinositol phosphorylceramide A (C24) -> ceramide-1 (C24) + mannose-1D-myo-inositol 1-phosphate  (cytoplasm)
   Genes: ISC1 [YER019W]

52. IPS phospholipase C (r_0627)
   H2O + mannosylinositol phosphorylceramide A (C26) -> ceramide-1 (C26) + mannose-1D-myo-inositol 1-phosphate  (cytoplasm)
   Genes: ISC1 [YER019W]

53. IPS phospholipase C (r_0628)
   H2O + mannosylinositol phosphorylceramide B' (C24) -> ceramide-2' (C24) + mannose-1D-myo-inositol 1-phosphate  (cytoplasm)
   Genes: ISC1 [YER019W]

54. IPS phospholipase C (r_0629)
   H2O + mannosylinositol phosphorylceramide B' (C26) -> ceramide-2' (C26) + mannose-1D-myo-inositol 1-phosphate  (cytoplasm)
   Genes: ISC1 [YER019W]

55. IPS phospholipase C (r_0630)
   H2O + mannosylinositol phosphorylceramide B (C24) -> ceramide-2 (C24) + mannose-1D-myo-inositol 1-phosphate  (cytoplasm)
   Genes: ISC1 [YER019W]

56. IPS phospholipase C (r_0631)
   H2O + mannosylinositol phosphorylceramide B (C26) -> ceramide-2 (C26) + mannose-1D-myo-inositol 1-phosphate  (cytoplasm)
   Genes: ISC1 [YER019W]

57. IPS phospholipase C (r_0632)
   H2O + mannosylinositol phosphorylceramide C (C24) -> ceramide-3 (C24) + mannose-1D-myo-inositol 1-phosphate  (cytoplasm)
   Genes: ISC1 [YER019W]

58. IPS phospholipase C (r_0633)
   H2O + mannosylinositol phosphorylceramide C (C26) -> ceramide-3 (C26) + mannose-1D-myo-inositol 1-phosphate  (cytoplasm)
   Genes: ISC1 [YER019W]

59. IPS phospholipase C (r_0634)
   H2O + mannosylinositol phosphorylceramide D (C24) -> ceramide-4 (C24) + mannose-1D-myo-inositol 1-phosphate  (cytoplasm)
   Genes: ISC1 [YER019W]

60. IPS phospholipase C (r_0635)
   H2O + mannosylinositol phosphorylceramide D (C26) -> ceramide-4 (C26) + mannose-1D-myo-inositol 1-phosphate  (cytoplasm)
   Genes: ISC1 [YER019W]

61. IPS phospholipase C (r_0636)
   H2O + inositol phosphomannosylinositol phosphoceramide A (C24) -> ceramide-1 (C24) + mannose-(1D-myo-inositol 1-phosphate)2  (cytoplasm)
   Genes: ISC1 [YER019W]

62. IPS phospholipase C (r_0637)
   H2O + inositol phosphomannosylinositol phosphoceramide A (C26) -> ceramide-1 (C26) + mannose-(1D-myo-inositol 1-phosphate)2  (cytoplasm)
   Genes: ISC1 [YER019W]

63. IPS phospholipase C (r_0638)
   H2O + inositol phosphomannosylinositol phosphoceramide B' (C24) -> ceramide-2' (C24) + mannose-(1D-myo-inositol 1-phosphate)2  (cytoplasm)
   Genes: ISC1 [YER019W]

64. IPS phospholipase C (r_0639)
   H2O + inositol phosphomannosylinositol phosphoceramide B' (C26) -> ceramide-2' (C26) + mannose-(1D-myo-inositol 1-phosphate)2  (cytoplasm)
   Genes: ISC1 [YER019W]

65. IPS phospholipase C (r_0640)
   H2O + inositol phosphomannosylinositol phosphoceramide B (C24) -> ceramide-2 (C24) + mannose-(1D-myo-inositol 1-phosphate)2  (cytoplasm)
   Genes: ISC1 [YER019W]

66. IPS phospholipase C (r_0641)
   H2O + inositol phosphomannosylinositol phosphoceramide B (C26) -> ceramide-2 (C26) + mannose-(1D-myo-inositol 1-phosphate)2  (cytoplasm)
   Genes: ISC1 [YER019W]

67. IPS phospholipase C (r_0642)
   H2O + inositol phosphomannosylinositol phosphoceramide C (C24) -> ceramide-3 (C24) + mannose-(1D-myo-inositol 1-phosphate)2  (cytoplasm)
   Genes: ISC1 [YER019W]

68. IPS phospholipase C (r_0643)
   H2O + inositol phosphomannosylinositol phosphoceramide C (C26) -> ceramide-3 (C26) + mannose-(1D-myo-inositol 1-phosphate)2  (cytoplasm)
   Genes: ISC1 [YER019W]

69. IPS phospholipase C (r_0644)
   H2O + inositol phosphomannosylinositol phosphoceramide D (C24) -> ceramide-4 (C24) + mannose-(1D-myo-inositol 1-phosphate)2  (cytoplasm)
   Genes: ISC1 [YER019W]

70. IPS phospholipase C (r_0645)
   H2O + inositol phosphomannosylinositol phosphoceramide D (C26) -> ceramide-4 (C26) + mannose-(1D-myo-inositol 1-phosphate)2  (cytoplasm)
   Genes: ISC1 [YER019W]

71. IPS phospholipase C (r_0646)
   H2O + inositol-P-ceramide A (C24) -> 1D-myo-inositol 1-phosphate + ceramide-1 (C24) + 2 H+  (cytoplasm)
   Genes: ISC1 [YER019W]
   Note: model.S(602,511) curated (PR #222)

72. IPS phospholipase C (r_0647)
   H2O + inositol-P-ceramide A (C26) -> 1D-myo-inositol 1-phosphate + ceramide-1 (C26) + 2 H+  (cytoplasm)
   Genes: ISC1 [YER019W]
   Note: model.S(602,512) curated (PR #222)

73. IPS phospholipase C (r_0648)
   H2O + inositol-P-ceramide B' (C24) -> 1D-myo-inositol 1-phosphate + ceramide-2' (C24) + 2 H+  (cytoplasm)
   Genes: ISC1 [YER019W]
   Note: model.S(602,513) curated (PR #222)

74. IPS phospholipase C (r_0649)
   H2O + inositol-P-ceramide B' (C26) -> 1D-myo-inositol 1-phosphate + ceramide-2' (C26) + 2 H+  (cytoplasm)
   Genes: ISC1 [YER019W]
   Note: model.S(602,514) curated (PR #222)

75. IPS phospholipase C (r_0650)
   H2O + inositol-P-ceramide B (C24) -> 1D-myo-inositol 1-phosphate + ceramide-2 (C24) + 2 H+  (cytoplasm)
   Genes: ISC1 [YER019W]
   Note: model.S(602,515) curated (PR #222)

76. IPS phospholipase C (r_0651)
   H2O + inositol-P-ceramide B (C26) -> 1D-myo-inositol 1-phosphate + ceramide-2 (C26) + 2 H+  (cytoplasm)
   Genes: ISC1 [YER019W]
   Note: model.S(602,516) curated (PR #222)

77. IPS phospholipase C (r_0652)
   H2O + inositol-P-ceramide C (C24) -> 1D-myo-inositol 1-phosphate + ceramide-3 (C24) + 2 H+  (cytoplasm)
   Genes: ISC1 [YER019W]
   Note: model.S(602,517) curated (PR #222)

78. IPS phospholipase C (r_0653)
   H2O + inositol-P-ceramide C (C26) -> 1D-myo-inositol 1-phosphate + ceramide-3 (C26) + 2 H+  (cytoplasm)
   Genes: ISC1 [YER019W]
   Note: model.S(602,518) curated (PR #222)

79. IPS phospholipase C (r_0654)
   H2O + inositol-P-ceramide D (C24) -> 1D-myo-inositol 1-phosphate + ceramide-4 (C24) + 2 H+  (cytoplasm)
   Genes: ISC1 [YER019W]
   Note: model.S(602,519) curated (PR #222)

80. IPS phospholipase C (r_0655)
   H2O + inositol-P-ceramide D (C26) -> 1D-myo-inositol 1-phosphate + ceramide-4 (C26) + 2 H+  (cytoplasm)
   Genes: ISC1 [YER019W]
   Note: model.S(602,520) curated (PR #222)

81. 2-Propyn-1-al:NAD+ oxidoreductase (r_4295)
   H2O + NAD + 2-Propynal <-> 2 H+ + NADH + Propynoate  (cytoplasm)
   Genes: HFD1 [YMR110C]
   Note: added after new annotation (PR #142)

82. 3alpha,7alpha-Dihydroxy-5beta-cholestan-26-al:NAD+ oxidoreductase (r_4300)
   H2O + NAD + 3alpha,7alpha-Dihydroxy-5beta-cholestan-26-al <-> 2 H+ + NADH + 3alpha,7alpha-Dihydroxy-5beta-cholestanate  (cytoplasm)
   Genes: HFD1 [YMR110C]
   Note: added after new annotation (PR #142)

Genes: TSC10, SUR2, SCS7, YDC1, ISC1, DPL1, LCB3, YSR3, LCB5, LCB4, HFD1